A KEGG organism pathway
Organism: Lactobacillus helveticus DPC 4571 (Prokaryotes > Bacteria > Bacilli > Lactobacillus)
Projected from a reference pathway through KEGG orthologs, so not all of it need apply to this organism.

## Interactions and regulation (reference wiring, genes placed by orthology)
lhv_0096 [vicK] activates lhv_0095 [vicR] by phosphorylation.
lhv_1587 [arlS] activates lhv_1588 [arlR] by phosphorylation.

## Genes
lhv_0387: Phosphate ABC transporter, phosphate-binding protein [K02040]
lhv_0100: HtrA-like serine protease [K04771; EC 3.4.21.107]
lhv_0096: putative histidine kinase [K07652; EC 2.7.13.3]
lhv_0095: putative response regulator [K07668]
lhv_0001: Chromosomal replication initiation protein [K02313]
lhv_2060: D-alanine-d-alanyl carrier [K03367; EC 6.1.1.13]
lhv_2059: Membrane protein [K03739]
lhv_2058: D-alanyl carrier [K14188; EC 6.1.1.13]
lhv_2057: Extramembranal transfer protein [K03740]
lhv_1587: Two-component sensor [K18940; EC 2.7.13.3]
lhv_1588: Two-component system regulator [K18941]
lhv_0987: Citrate lyase ligase [K01910; EC 6.2.1.22]
lhv_0988: Citrate lyase gamma chain [K01646]
lhv_0989: Citrate lyase beta chain [K01644; EC 4.1.3.34]
lhv_0990: Citrate lyase alpha chain [K01643; EC 2.8.3.10]
lhv_1314: putative apo-citrate lyase [K05964; EC 2.7.7.61]
lhv_1673: 3'-dephosphocoenzyme-A synthase [K05966; EC 2.4.2.52]
lhv_1968: Permease [K08177]
lhv_1558: Glutamine synthetase [K01915; EC 6.3.1.2]
lhv_0661: Acetyl-coA C-acetyltransferase [K00626; EC 2.3.1.9]
lhv_0763: Protein-tyrosine phosphatase [K25307; EC 3.1.3.48]
lhv_0652: UDP-N-acetylglucosamine 2-epimerase [K01791; EC 5.1.3.14]

The pathway described above: Two-component system - Lactobacillus helveticus DPC 4571
KEGG pathway lhe02020
Class: Environmental Information Processing > Signal transduction

Two-component signal transduction systems enable bacteria to sense, respond, and adapt to changes in their environment or in their intracellular state. Each two-component system consists of a sensor protein-histidine kinase (HK) and a response regulator (RR). In the prototypical two-component pathway, the sensor HK phosphorylates its own conserved His residue in response to a signal(s) in the environment. Subsequently, the phosphoryl group of HK is transferred onto a specific Asp residue on the RR. The activated RR can then effect changes in cellular physiology, often by regulating gene expression. Two-component pathways thus often enable cells to sense and respond to stimuli by inducing changes in transcription.
